A KEGG organism pathway
Organism: Streptococcus sp. VT 162 (Prokaryotes > Bacteria > Bacilli > Streptococcus)
Derived from the reference map by orthology, which does not show that the pathway is active here.

Genes:
  rpsA (V470_03805): 30S ribosomal protein S1 [K02945]
  V470_09695: 30S ribosomal protein S2 [K02967]
  V470_08935: 30S ribosomal protein S3 [K02982]
  V470_00455: 30S ribosomal protein S4 [K02986]
  V470_08880: 30S ribosomal protein S5 [K02988]
  V470_02910: 30S ribosomal protein S6 [K02990]
  V470_08280: 30S ribosomal protein S7 [K02992]
  V470_08895: 30S ribosomal protein S8 [K02994]
  V470_01330: 30S ribosomal protein S9 [K02996]
  V470_08970: 30S ribosomal protein S10 [K02946]
  V470_08845: 30S ribosomal protein S11 [K02948]
  V470_08285: 30S ribosomal protein S12 [K02950]
  V470_08850: 30S ribosomal protein S13 [K02952]
  rpsN (V470_08900): 30S ribosomal protein S14 [K02954]
  V470_02695: 30S ribosomal protein S15 [K02956]
  rpsP (V470_03625): 30S ribosomal protein S16 [K02959]
  V470_08920: 30S ribosomal protein S17 [K02961]
  V470_02920: 30S ribosomal protein S18 [K02963]
  V470_08945: 30S ribosomal protein S19 [K02965]
  V470_03710: 30S ribosomal protein S20 [K02968]
  V470_03245: 30S ribosomal protein S21 [K02970]
  V470_07115: 50S ribosomal protein L1 [K02863]
  rplB (V470_08950): 50S ribosomal protein L2 [K02886]
  V470_08965: 50S ribosomal protein L3 [K02906]
  V470_08960: 50S ribosomal protein L4 [K02926]
  V470_08905: 50S ribosomal protein L5 [K02931]
  V470_08890: 50S ribosomal protein L6 [K02933]
  rplL (V470_03555): 50S ribosomal protein L7/L12 [K02935]
  V470_09645: 50S ribosomal protein L9 [K02939]
  V470_03550: 50S ribosomal protein L10 [K02864]
  V470_07120: 50S ribosomal protein L11 [K02867]
  V470_01325: 50S ribosomal protein L13 [K02871]
  V470_08915: 50S ribosomal protein L14 [K02874]
  V470_08870: 50S ribosomal protein L15 [K02876]
  V470_08930: 50S ribosomal protein L16 [K02878]
  V470_08835: 50S ribosomal protein L17 [K02879]
  V470_08885: 50S ribosomal protein L18 [K02881]
  rplS (V470_06175): 50S ribosomal protein L19 [K02884]
  V470_05670: 50S ribosomal protein L20 [K02887]
  V470_05810: 50S ribosomal protein L21 [K02888]
  V470_08940: 50S ribosomal protein L22 [K02890]
  V470_08955: 50S ribosomal protein L23 [K02892]
  V470_08910: 50S ribosomal protein L24 [K02895]
  V470_05800: 50S ribosomal protein L27 [K02899]
  V470_08565: 50S ribosomal protein L28 [K02902]
  V470_08925: 50S ribosomal protein L29 [K02904]
  V470_08875: 50S ribosomal protein L30 [K02907]
  rpmE2 (V470_06210): 50S ribosomal protein L31 type B [K02909]
  V470_00520: 50S ribosomal protein L32 [K02911]
  V470_00515: 50S ribosomal protein L33 [K02913]
  V470_01095: 50S ribosomal protein L34 [K02914]
  rpmI (V470_05675): 50S ribosomal protein L35 [K02916]
  V470_09880: 16S ribosomal RNA [K01977]
  V470_09870: 23S ribosomal RNA [K01980]
  V470_09865: 5S ribosomal RNA [K01985]

Name of this pathway: Ribosome - Streptococcus sp. VT 162
KEGG pathway stv03010
Class: Genetic Information Processing > Translation
